Tyrosine metabolism in Saccharomyces cerevisiae S288C
Subsystem of Model Exported from COBRA Toolbox (hongzhonglu/yeast_GEM_multi_omics_analysis), a genome-scale metabolic model of Saccharomyces cerevisiae S288C. It holds 9 reactions and 6 genes.

1. aldehyde dehydrogenase (tryptophol, NAD) (r_0186)
   H+ + indol-3-ylacetaldehyde + NADH => NAD + tryptophol  (cytoplasm)
   Genes: ADH5 or SFA1 or ADH1

2. aldehyde dehydrogenase (tryptophol, NAD) (r_0187)
   H+ + indol-3-ylacetaldehyde + NADH => NAD + tryptophol  (cytoplasm)
   Genes: ADH4 or ADH3

3. formaldehyde dehydrogenase (r_0443)
   formaldehyde + glutathione + NAD => H+ + NADH + S-formylglutathione  (cytoplasm)
   Genes: SFA1

4. tyrosine transaminase (r_1063)
   3-(4-hydroxyphenyl)pyruvate + L-glutamate <=> 2-oxoglutarate + L-tyrosine  (cytoplasm)
   Genes: ARO8

5. acid phosphatase / phosphotransferase (r_4368)
   H2O + O(4)-phospho-L-tyrosine => L-tyrosine + phosphate  (cytoplasm)

6. 4-Hydroxyphenylpyruvate:oxygen oxidoreductase (hydroxylating,decarboxylating) (r_4485)
   3-(4-hydroxyphenyl)pyruvate + oxygen => CO2 + homogentisate  (cytoplasm)

7. Homogentisate:oxygen 1,2-oxidoreductase (decyclizing) (r_4486)
   oxygen + homogentisate => H+ + 4-maleylacetoacetate  (cytoplasm)

8. 4-Maleylacetoacetate cis-trans-isomerase (r_4487)
   4-maleylacetoacetate => 4-fumarylacetoacetate  (cytoplasm)

9. 4-fumarylacetoacetate fumarylhydrolase (r_4488)
   H2O + 4-fumarylacetoacetate => fumarate + H+ + acetoacetate  (cytoplasm)

Genes: ADH5, SFA1, ADH1, ADH4, ADH3, ARO8